One subsystem of GCF_902166045.1 (pascalaldo/bigg_models_data), a genome-scale metabolic model of an organism or community that the file does not name: 3 reactions and 3 genes.
The model file names no subsystems; reactions are grouped by the subsystem or pathway that their identifiers have in BiGG, VMH, KEGG or MetaCyc, so a group may be only a fragment of its pathway.

1. D-alanine transaminase, EC 2.6.1.21
   2-Oxoglutarate + D-Alanine <=> D-Glutamate + Pyruvate  (cytosol)
   Genes: CLOINNGCF_902166045_22415 or CLOINNGCF_902166045_22490
   Rhea 15869, 15870; KEGG R01148; MetaNetX MNXR95696

2. OIVD2E
   (S)-3-Methyl-2-oxopentanoate + CoA + 4 H+ + NAD+ => CO2 + 2-methylbutanoyl-CoA + NADH  (cytosol)

3. SR5
   Glycine betaine + Phosphate + Reduced thioredoxin + H+ => Acetyl phosphate + H2O + Trimethylamine + Oxidized thioredoxin  (cytosol)
   Genes: CLOINNGCF_902166045_09870

Subsystem: Stickland Reaction